One subsystem of GCA_029023785.1 (dienerlab/2026_strain_course), a genome-scale metabolic model of an organism or community that the file does not name: 3 reactions and 3 genes.

reaction | equation | compartment | EC | gene rule | PMID
dTTP:alpha-D-glucose-1-phosphate thymidylyltransferase | Glucose-1-phosphate + TTP <=> PPi + dTDPglucose | cytosol | 2.7.7.24 | CP118955_1_1736 | -
dTDPglucose 4,6-hydro-lyase | dTDPglucose => H2O + dTDP-4-oxo-6-deoxy-D-glucose | cytosol | 4.2.1.46 | CP118955_1_1734 | -
dTDP-4-amino-4,6-dideoxy-D-glucose acetyltransferase | Acetyl-CoA + dTDP-4-amino-4,6-dideoxy-D-galactose => H+ + CoA + dTDP-4-acetamido-4,6-dideoxy-D-galactose | cytosol | 2.3.1.39 | CP118955_1_1676 | -

Genes: CP118955_1_1736, CP118955_1_1734, CP118955_1_1676

Subsystem: dTDP-N-acetylthomosamine biosynthesis